S57_minglc_871_04-11-2021 (andreas-wagner-uzh/community-assembly-2022): Nicotinate and nicotinamide metabolism
Organism: an organism or community that the file does not name
5 reactions.
The model file names no subsystems; reactions are grouped by the subsystem or pathway that their identifiers have in BiGG, VMH, KEGG or MetaCyc, so a group may be only a fragment of its pathway.

- PPi + Nicotinamide ribonucleotide ⇌ PRPP + Nicotinamide in the cytosol. Nicotinamide-nucleotide:pyrophosphate, no gene assigned.
- H2O + Nicotinamide → NH3 + Niacin in the cytosol. Nicotinamide amidohydrolase, no gene assigned.
- NADH + O2 + H+ + 6-Hydroxynicotinate ⇌ H2O + NAD + CO2 + 2,5-Dihydroxypyridine in the cytosol. 6-hydroxynicotinic acid monooxygenase, no gene assigned.
- H2O + dnad → AMP + Nicotinate ribonucleotide in the cytosol. Deamino-NAD+ nucleotidohydrolase, no gene assigned.
- H2O + O2 + 6-Hydroxynicotinate → H2O2 + 2,6-Dihydroxynicotinate in the cytosol. 6-hydroxynicotinate:O2 oxidoreductase, no gene assigned.